A KEGG organism pathway
Organism: Variovorax sp. 38R (Prokaryotes > Bacteria > Betaproteobacteria > Variovorax)
Projected from a reference pathway through KEGG orthologs, so not all of it need apply to this organism.
Only part of this genome's gene assignments is listed here.

## Reaction sequence 1
Step 1: ADP => dADP. dADP + Thioredoxin disulfide + H2O <=> Thioredoxin + ADP (R02017, EC 1.17.4.1). Catalysed by ribonucleoside-diphosphate reductase alpha chain: IG196_03180, IG196_17195; ribonucleoside-diphosphate reductase beta chain: IG196_03175.
Step 2: dADP <=> dATP. ATP + dADP <=> ADP + dATP (R01137, EC 2.7.4.6). Catalysed by nucleoside-diphosphate kinase: ndk (IG196_17795).
Step 3: New starting compound: GDP => dGDP. dGDP + Thioredoxin disulfide + H2O <=> GDP + Thioredoxin (R02019, EC 1.17.4.1). Catalysed by ribonucleoside-diphosphate reductase alpha chain: IG196_03180, IG196_17195; ribonucleoside-diphosphate reductase beta chain: IG196_03175.
Step 4: dGDP <=> dGTP. ATP + dGDP <=> ADP + dGTP (R01857, EC 2.7.4.6). Catalysed by nucleoside-diphosphate kinase: ndk.
Step 5: New starting compound: CDP => dCDP. dCDP + Thioredoxin disulfide + H2O <=> Thioredoxin + CDP (R02024, EC 1.17.4.1). Catalysed by ribonucleoside-diphosphate reductase alpha chain: IG196_03180, IG196_17195; ribonucleoside-diphosphate reductase beta chain: IG196_03175.
Step 6: dCDP <=> dCTP. ATP + dCDP <=> ADP + dCTP (R02326, EC 2.7.4.6). Catalysed by nucleoside-diphosphate kinase: ndk.
Step 7: New starting compound: UDP <=> dUDP. dUDP + Thioredoxin disulfide + H2O <=> Thioredoxin + UDP (R02018, EC 1.17.4.1). Catalysed by ribonucleoside-diphosphate reductase alpha chain: IG196_03180, IG196_17195; ribonucleoside-diphosphate reductase beta chain: IG196_03175.
Step 8: dUDP <=> dUTP. ATP + dUDP <=> ADP + dUTP (R02331, EC 2.7.4.6). Catalysed by nucleoside-diphosphate kinase: ndk.

## Reaction sequence 2 (genes listed for only part of it)
Step 1: UDP <=> dUDP. Reaction R02018 (IG196_03180, IG196_17195, IG196_03175), as in step 7 of reaction sequence 1.
Step 2: dUDP <=> dUTP. Reaction R02331 (ndk), as in step 8 of reaction sequence 1.
Step 3: dUTP => dUMP. dUTP + H2O <=> dUMP + Diphosphate (R02100, EC 3.6.1.23). Catalysed by dUTP diphosphatase: dut (IG196_10570).
Step 4: dUMP => dTMP. Reaction R02101 or R06613.
Step 5: dTMP => dTDP. ATP + dTMP <=> ADP + dTDP (R02094, EC 2.7.4.9). Catalysed by dTMP kinase: IG196_14355.
Step 6: dTDP <=> dTTP. ATP + dTDP <=> ADP + dTTP (R02093, EC 2.7.4.6). Catalysed by nucleoside-diphosphate kinase: ndk.

## Reaction sequence 3 (genes listed for only part of it)
Step 1: IMP => N6-(1,2-Dicarboxyethyl)-AMP. Reaction R01135.
Step 2: N6-(1,2-Dicarboxyethyl)-AMP => AMP. N6-(1,2-Dicarboxyethyl)-AMP <=> Fumarate + AMP (R01083, EC 4.3.2.2). Catalysed by adenylosuccinate lyase: purB (IG196_30025).
Step 3: AMP <=> ADP. ATP + AMP <=> 2 ADP (R00127, EC 2.7.4.3). Catalysed by adenylate kinase: adk (IG196_13885).
Step 4: ADP <=> ATP. ATP + NDP <=> ADP + Nucleoside triphosphate (R00331, EC 2.7.4.6). Catalysed by nucleoside-diphosphate kinase: ndk.

## Reaction sequence 4 (genes listed for only part of it)
Step 1: AMP => IMP. Reaction R00181.
Step 2: IMP => Inosine. IMP + H2O <=> Inosine + Orthophosphate (R01126, EC 3.1.3.5). Catalysed by 5'/3'-nucleotidase: surE (IG196_10040).
Step 3: From the substrate of step 1: AMP => Adenosine. AMP + H2O <=> Adenosine + Orthophosphate (R00183, EC 3.1.3.5). Catalysed by 5'/3'-nucleotidase: surE.
Step 4: Adenosine => Inosine. Adenosine + H2O <=> Inosine + Ammonia (R01560, EC 3.5.4.4). Catalysed by purine-nucleoside/S-methyl-5'-thioadenosine phosphorylase / adenosine deaminase: pgeF (IG196_18615).
Step 5: Inosine <=> Hypoxanthine. Inosine + Orthophosphate <=> Hypoxanthine + alpha-D-Ribose 1-phosphate (R01863, EC 2.4.2.1). Catalysed by purine-nucleoside/S-methyl-5'-thioadenosine phosphorylase / adenosine deaminase: pgeF.
Step 6: Hypoxanthine => Xanthine. Hypoxanthine + NAD+ + H2O <=> Xanthine + NADH + H+ (R01768, EC 1.17.1.4). Catalysed by xanthine dehydrogenase YagR molybdenum-binding subunit: IG196_12100; xanthine dehydrogenase YagT iron-sulfur-binding subunit: paoA (IG196_12110).
Step 7: Xanthine => Urate. Xanthine + NAD+ + H2O <=> Urate + NADH + H+ (R02103, EC 1.17.1.4). Catalysed by xanthine dehydrogenase YagR molybdenum-binding subunit: IG196_12100; xanthine dehydrogenase YagT iron-sulfur-binding subunit: paoA.

## Reaction sequence 5 (genes listed for only part of it)
Step 1: IMP => Xanthosine 5'-phosphate. IMP + NAD+ + H2O <=> Xanthosine 5'-phosphate + NADH + H+ (R01130, EC 1.1.1.205). Catalysed by IMP dehydrogenase: guaB (IG196_15155).
Step 2: Xanthosine 5'-phosphate => GMP. Reaction R01230 or R01231.
Step 3: GMP <=> GDP. ATP + GMP <=> ADP + GDP (R00332, EC 2.7.4.8). Catalysed by guanylate kinase: gmk (IG196_25325).
Step 4: GDP <=> GTP. ATP + GDP <=> ADP + GTP (R00330, EC 2.7.4.6). Catalysed by nucleoside-diphosphate kinase: ndk.

## Reaction sequence 6 (genes listed for only part of it)
Step 1: GMP => Guanosine. GMP + H2O <=> Guanosine + Orthophosphate (R01227, EC 3.1.3.5). Catalysed by 5'/3'-nucleotidase: surE.
Step 2: Guanosine <=> Guanine. Guanosine + Orthophosphate <=> Guanine + alpha-D-Ribose 1-phosphate (R02147, EC 2.4.2.1). Catalysed by purine-nucleoside/S-methyl-5'-thioadenosine phosphorylase / adenosine deaminase: pgeF.
Step 3: Guanine => Xanthine. Reaction R01676.
Step 4: Xanthine => Urate. Reaction R02103 (IG196_12100, paoA), as in step 7 of reaction sequence 4.

## Further reactions
* UDP <=> UTP. ATP + UDP <=> ADP + UTP (R00156, EC 2.7.4.6). Catalysed by nucleoside-diphosphate kinase: ndk.
* CTP <=> CDP. ATP + CDP <=> ADP + CTP (R00570, EC 2.7.4.6). Catalysed by nucleoside-diphosphate kinase: ndk.
* AMP => Adenine. AMP + H2O <=> Adenine + D-Ribose 5-phosphate (R00182, EC 3.2.2.4). Catalysed by AMP nucleosidase: IG196_28410.
* dGMP => Deoxyguanosine. dGMP + H2O <=> Deoxyguanosine + Orthophosphate (R01968, EC 3.1.3.5). Catalysed by 5'/3'-nucleotidase: surE.
* dGMP <=> dGDP. ATP + dGMP <=> ADP + dGDP (R02090, EC 2.7.4.8). Catalysed by guanylate kinase: gmk.
* Uracil => UMP. UMP + Diphosphate <=> Uracil + 5-Phospho-alpha-D-ribose 1-diphosphate (R00966, EC 2.4.2.9). Catalysed by uracil phosphoribosyltransferase: upp (IG196_15035); pyrimidine operon attenuation protein / uracil phosphoribosyltransferase: pyrR (IG196_26310).
* UMP => Uridine. UMP + H2O <=> Uridine + Orthophosphate (R00963, EC 3.1.3.5). Catalysed by 5'/3'-nucleotidase: surE.
* CMP => Cytidine. CMP + H2O <=> Cytidine + Orthophosphate (R00511, EC 3.1.3.5). Catalysed by 5'/3'-nucleotidase: surE.
* dUMP => dUDP. ATP + dUMP <=> ADP + dUDP (R02098, EC 2.7.4.9). Catalysed by dTMP kinase: IG196_14355.
* dUMP => Deoxyuridine. dUMP + H2O <=> Deoxyuridine + Orthophosphate (R02102, EC 3.1.3.5). Catalysed by 5'/3'-nucleotidase: surE.
* dCMP => Deoxycytidine. dCMP + H2O <=> Deoxycytidine + Orthophosphate (R01664, EC 3.1.3.5). Catalysed by 5'/3'-nucleotidase: surE.
* dTMP => Thymidine. dTMP + H2O <=> Thymidine + Orthophosphate (R01569, EC 3.1.3.5). Catalysed by 5'/3'-nucleotidase: surE.
* dTTP => dTMP. dTTP + H2O <=> dTMP + Diphosphate (R11323, EC 3.6.1.-). Catalysed by nucleoside triphosphate pyrophosphatase: maf (IG196_15530).
* Adenosine <=> Adenine. Adenosine + Orthophosphate <=> Adenine + alpha-D-Ribose 1-phosphate (R01561, EC 2.4.2.1). Catalysed by purine-nucleoside/S-methyl-5'-thioadenosine phosphorylase / adenosine deaminase: pgeF.
* Xanthosine 5'-phosphate => Xanthosine. Xanthosine 5'-phosphate + H2O <=> Xanthosine + Orthophosphate (R02719, EC 3.1.3.5). Catalysed by 5'/3'-nucleotidase: surE.
* UTP => UMP. UTP + H2O <=> UMP + Diphosphate (R00662, EC 3.6.1.-). Catalysed by nucleoside triphosphate pyrophosphatase: maf.
* CTP => CMP. CTP + H2O <=> CMP + Diphosphate (R00515, EC 3.6.1.-). Catalysed by nucleoside triphosphate pyrophosphatase: maf.
* dIDP <=> dITP. ATP + dIDP <=> ADP + dITP (R03530, EC 2.7.4.6). Catalysed by nucleoside-diphosphate kinase: ndk.
* 2'-Deoxyinosine 5'-phosphate => Deoxyinosine. 2'-Deoxyinosine 5'-phosphate + H2O <=> Deoxyinosine + Orthophosphate (R12958, EC 3.1.3.5). Catalysed by 5'/3'-nucleotidase: surE.
* IDP <=> ITP. ATP + IDP <=> ADP + ITP (R00722, EC 2.7.4.6). Catalysed by nucleoside-diphosphate kinase: ndk.
* dAMP <=> dADP. ATP + dAMP <=> ADP + dADP (R01547, EC 2.7.4.3). Catalysed by adenylate kinase: adk.
* dAMP => Deoxyadenosine. dAMP + H2O <=> Deoxyadenosine + Orthophosphate (R02088, EC 3.1.3.5). Catalysed by 5'/3'-nucleotidase: surE.

Name of this pathway: Nucleotide metabolism - Variovorax sp. 38R
KEGG pathway vav01232
Class: Pathway map

## Modules complete in this genome
* Adenine ribonucleotide biosynthesis, IMP => ADP,ATP (M00049)
* Deoxyribonucleotide biosynthesis, ADP/GDP/CDP/UDP => dATP/dGTP/dCTP/dUTP (M00053)
* Pyrimidine deoxyribonucleotide biosynthesis, UDP => dTTP (M00938)
